A KEGG organism pathway
Organism: Antarcticibacterium arcticum (Prokaryotes > Bacteria > Bacteroidota > Antarcticibacterium) (part 2 of 6)
Projected from a reference pathway through KEGG orthologs, so not all of it need apply to this organism.

[Reaction sequence 10]
2) Anthranilate <=> N-(5-Phospho-D-ribosyl)anthranilate. N-(5-Phospho-D-ribosyl)anthranilate + Diphosphate <=> Anthranilate + 5-Phospho-alpha-D-ribose 1-diphosphate (R01073, EC 2.4.2.18). Catalysed by anthranilate phosphoribosyltransferase: trpD (FK178_00560).
3) N-(5-Phospho-D-ribosyl)anthranilate <=> 1-(2-Carboxyphenylamino)-1-deoxy-D-ribulose 5-phosphate (R03509, EC 5.3.1.24). Catalysed by phosphoribosylanthranilate isomerase: FK178_00550.
4) 1-(2-Carboxyphenylamino)-1-deoxy-D-ribulose 5-phosphate <=> Indoleglycerol phosphate. 1-(2-Carboxyphenylamino)-1-deoxy-D-ribulose 5-phosphate <=> Indoleglycerol phosphate + CO2 + H2O (R03508, EC 4.1.1.48). Catalysed by indole-3-glycerol phosphate synthase: trpC (FK178_00555).
5) Indoleglycerol phosphate <=> L-Tryptophan. L-Serine + Indoleglycerol phosphate <=> L-Tryptophan + D-Glyceraldehyde 3-phosphate + H2O (R02722, EC 4.2.1.20). Catalysed by tryptophan synthase alpha chain: FK178_00540; tryptophan synthase beta chain: trpB (FK178_00545).

[Reaction sequence 11]
1) IMP <=> Xanthosine 5'-phosphate. IMP + NAD+ + H2O <=> Xanthosine 5'-phosphate + NADH + H+ (R01130, EC 1.1.1.205). Catalysed by IMP dehydrogenase: guaB (FK178_00645).
2) Xanthosine 5'-phosphate <=> GMP. ATP + Xanthosine 5'-phosphate + Ammonia <=> AMP + Diphosphate + GMP (R01230, EC 6.3.5.2). Catalysed by GMP synthase (glutamine-hydrolysing): guaA (FK178_07070). Alternatively: ATP + Xanthosine 5'-phosphate + L-Glutamine + H2O <=> AMP + Diphosphate + GMP + L-Glutamate (R01231, EC 6.3.5.2). Catalysed by GMP synthase (glutamine-hydrolysing): guaA.
3) GMP <=> GDP. ATP + GMP <=> ADP + GDP (R00332, EC 2.7.4.8). Catalysed by guanylate kinase: FK178_12810.
4) GDP <=> GTP. ATP + GDP <=> ADP + GTP (R00330, EC 2.7.4.6). Catalysed by nucleoside-diphosphate kinase: FK178_06605.

[Reaction sequence 12]
1) UMP <=> UDP. ATP + UMP <=> ADP + UDP (R00158, EC 2.7.4.22). Catalysed by uridylate kinase: FK178_13885.
2) UDP <=> UTP. ATP + UDP <=> ADP + UTP (R00156, EC 2.7.4.6). Catalysed by nucleoside-diphosphate kinase: FK178_06605.
3) UTP <=> CTP. ATP + UTP + Ammonia <=> ADP + Orthophosphate + CTP (R00571, EC 6.3.4.2). Catalysed by CTP synthase: FK178_07025. Alternatively: ATP + UTP + L-Glutamine + H2O <=> ADP + Orthophosphate + CTP + L-Glutamate (R00573, EC 6.3.4.2). Catalysed by CTP synthase: FK178_07025.
4) CTP <=> CDP. ATP + CDP <=> ADP + CTP (R00570, EC 2.7.4.6). Catalysed by nucleoside-diphosphate kinase: FK178_06605.

[Reaction sequence 13]
1) L-Aspartate <=> Iminoaspartate. L-Aspartate + Oxygen <=> Iminoaspartate + Hydrogen peroxide (R00481, EC 1.4.3.16). Catalysed by L-aspartate oxidase: nadB (FK178_06285).
2) Iminoaspartate <=> Quinolinate. Quinolinate + 2 H2O + Orthophosphate <=> Iminoaspartate + Glycerone phosphate (R04292, EC 2.5.1.72). Catalysed by quinolinate synthase: nadA (FK178_06280).
3) Quinolinate <=> Nicotinate D-ribonucleotide. Nicotinate D-ribonucleotide + Diphosphate + CO2 <=> Quinolinate + 5-Phospho-alpha-D-ribose 1-diphosphate (R03348, EC 2.4.2.19). Catalysed by nicotinate-nucleotide pyrophosphorylase (carboxylating): nadC (FK178_03055).
4) Nicotinate D-ribonucleotide <=> Deamino-NAD+. ATP + Nicotinate D-ribonucleotide <=> Diphosphate + Deamino-NAD+ (R03005, EC 2.7.7.18). Catalysed by nicotinate-nucleotide adenylyltransferase: FK178_12805.
5) Deamino-NAD+ <=> NAD+. ATP + Deamino-NAD+ + Ammonia <=> AMP + Diphosphate + NAD+ (R00189, EC 6.3.1.5). Catalysed by NAD+ synthase: nadE (FK178_09130).

[Reaction sequence 14]
1) D-Fructose 6-phosphate + D-Glyceraldehyde 3-phosphate <=> D-Erythrose 4-phosphate + D-Xylulose 5-phosphate (R01067, EC 2.2.1.1). Catalysed by transketolase: FK178_00760, FK178_00765.
2) D-Erythrose 4-phosphate + D-Fructose 6-phosphate <=> Sedoheptulose 7-phosphate + D-Glyceraldehyde 3-phosphate. Sedoheptulose 7-phosphate + D-Glyceraldehyde 3-phosphate <=> D-Erythrose 4-phosphate + D-Fructose 6-phosphate (R08575, EC 2.2.1.2). Catalysed by transaldolase: fsa (FK178_07395).
3) Sedoheptulose 7-phosphate + D-Glyceraldehyde 3-phosphate <=> D-Ribose 5-phosphate + D-Xylulose 5-phosphate (R01641, EC 2.2.1.1). Catalysed by transketolase: FK178_00760, FK178_00765.
4) D-Xylulose 5-phosphate <=> D-Ribulose 5-phosphate. D-Ribulose 5-phosphate <=> D-Xylulose 5-phosphate (R01529, EC 5.1.3.1). Catalysed by ribulose-phosphate 3-epimerase: FK178_00020, rpe (FK178_05400).
5) D-Ribulose 5-phosphate <=> D-Ribose 5-phosphate. D-Ribose 5-phosphate <=> D-Ribulose 5-phosphate (R01056, EC 5.3.1.6). Catalysed by ribose 5-phosphate isomerase B: rpiB (FK178_12320).

[Reaction sequence 15]
1) Pantothenate <=> D-4'-Phosphopantothenate. ATP + Pantothenate <=> ADP + D-4'-Phosphopantothenate (R03018, EC 2.7.1.33). Catalysed by type III pantothenate kinase: FK178_10960.
2) D-4'-Phosphopantothenate <=> (R)-4'-Phosphopantothenoyl-L-cysteine. CTP + D-4'-Phosphopantothenate + L-Cysteine <=> CMP + Diphosphate + (R)-4'-Phosphopantothenoyl-L-cysteine (R04231, EC 6.3.2.5). Catalysed by phosphopantothenoylcysteine decarboxylase / phosphopantothenate---cysteine ligase: coaBC (FK178_01025).
3) (R)-4'-Phosphopantothenoyl-L-cysteine <=> Pantetheine 4'-phosphate. (R)-4'-Phosphopantothenoyl-L-cysteine <=> Pantetheine 4'-phosphate + CO2 (R03269, EC 4.1.1.36). Catalysed by phosphopantothenoylcysteine decarboxylase / phosphopantothenate---cysteine ligase: coaBC.
4) Pantetheine 4'-phosphate <=> Dephospho-CoA. ATP + Pantetheine 4'-phosphate <=> Diphosphate + Dephospho-CoA (R03035, EC 2.7.7.3). Catalysed by pantetheine-phosphate adenylyltransferase: coaD (FK178_00500).
5) Dephospho-CoA <=> CoA. ATP + Dephospho-CoA <=> ADP + CoA (R00130, EC 2.7.1.24). Catalysed by dephospho-CoA kinase: FK178_01055.

[Reaction sequence 16]
1) Pimeloyl-[acyl-carrier protein] <=> 8-Amino-7-oxononanoate. Pimeloyl-[acyl-carrier protein] + L-Alanine <=> 8-Amino-7-oxononanoate + Acyl-carrier protein + CO2 (R10124, EC 2.3.1.47). Catalysed by 8-amino-7-oxononanoate synthase: FK178_11455.
2) New starting compound: Pimeloyl-CoA <=> 8-Amino-7-oxononanoate. Pimeloyl-CoA + L-Alanine <=> 8-Amino-7-oxononanoate + CoA + CO2 (R03210, EC 2.3.1.47). Catalysed by 8-amino-7-oxononanoate synthase: FK178_11455.
3) 8-Amino-7-oxononanoate <=> 7,8-Diaminononanoate. S-Adenosyl-L-methionine + 8-Amino-7-oxononanoate <=> S-Adenosyl-4-methylthio-2-oxobutanoate + 7,8-Diaminononanoate (R03231, EC 2.6.1.62). Catalysed by adenosylmethionine---8-amino-7-oxononanoate aminotransferase: bioA (FK178_11440).
4) 7,8-Diaminononanoate <=> Dethiobiotin. ATP + 7,8-Diaminononanoate + CO2 <=> ADP + Orthophosphate + Dethiobiotin (R03182, EC 6.3.3.3). Catalysed by dethiobiotin synthetase: bioD (FK178_11445).
5) Dethiobiotin <=> Biotin. Dethiobiotin + Sulfur donor + 2 S-Adenosyl-L-methionine + 2 e- + 2 H+ <=> Biotin + 2 L-Methionine + 2 5'-Deoxyadenosine (R01078, EC 2.8.1.6). Catalysed by biotin synthase: bioB (FK178_11425).

[Reaction sequence 17]
1) IMP <=> N6-(1,2-Dicarboxyethyl)-AMP. GTP + IMP + L-Aspartate <=> GDP + Orthophosphate + N6-(1,2-Dicarboxyethyl)-AMP (R01135, EC 6.3.4.4). Catalysed by adenylosuccinate synthase: FK178_06670.
2) N6-(1,2-Dicarboxyethyl)-AMP <=> AMP. N6-(1,2-Dicarboxyethyl)-AMP <=> Fumarate + AMP (R01083, EC 4.3.2.2). Catalysed by adenylosuccinate lyase: purB (FK178_05660).
3) AMP <=> ADP. ATP + AMP <=> 2 ADP (R00127, EC 2.7.4.3). Catalysed by adenylate kinase: FK178_14425.
4) ADP <=> ATP. ATP + NDP <=> ADP + Nucleoside triphosphate (R00331, EC 2.7.4.6). Catalysed by nucleoside-diphosphate kinase: FK178_06605.

[Reaction sequence 18]
1) D-Ribulose 5-phosphate <=> D-Arabinose 5-phosphate. D-Arabinose 5-phosphate <=> D-Ribulose 5-phosphate (R01530, EC 5.3.1.13). Catalysed by arabinose-5-phosphate isomerase: FK178_08335.
2) D-Arabinose 5-phosphate <=> 3-Deoxy-D-manno-octulosonate 8-phosphate. 3-Deoxy-D-manno-octulosonate 8-phosphate + Orthophosphate <=> Phosphoenolpyruvate + D-Arabinose 5-phosphate + H2O (R03254, EC 2.5.1.55). Catalysed by 2-dehydro-3-deoxyphosphooctonate aldolase (KDO 8-P synthase): FK178_08125.
3) 3-Deoxy-D-manno-octulosonate 8-phosphate <=> 3-Deoxy-D-manno-octulosonate. 3-Deoxy-D-manno-octulosonate 8-phosphate + H2O <=> 3-Deoxy-D-manno-octulosonate + Orthophosphate (R03350, EC 3.1.3.45). Catalysed by 3-deoxy-D-manno-octulosonate 8-phosphate phosphatase (KDO 8-P phosphatase): FK178_03495.
4) 3-Deoxy-D-manno-octulosonate <=> CMP-3-deoxy-D-manno-octulosonate. CTP + 3-Deoxy-D-manno-octulosonate <=> Diphosphate + CMP-3-deoxy-D-manno-octulosonate (R03351, EC 2.7.7.38). Catalysed by 3-deoxy-manno-octulosonate cytidylyltransferase (CMP-KDO synthetase): kdsB (FK178_03435).

[Reaction sequence 19]
1) Tetrahydrofolate <=> 5,10-Methylenetetrahydrofolate. 5,10-Methylenetetrahydrofolate + Glycine + H2O <=> Tetrahydrofolate + L-Serine (R00945, EC 2.1.2.1). Catalysed by glycine hydroxymethyltransferase: FK178_07160.
2) 5,10-Methylenetetrahydrofolate <=> 5,10-Methenyltetrahydrofolate. 5,10-Methylenetetrahydrofolate + NADP+ <=> 5,10-Methenyltetrahydrofolate + NADPH (R01220, EC 1.5.1.5). Catalysed by methylenetetrahydrofolate dehydrogenase (NADP+) / methenyltetrahydrofolate cyclohydrolase: FK178_14760.
3) 5,10-Methenyltetrahydrofolate <=> 10-Formyltetrahydrofolate. 5,10-Methenyltetrahydrofolate + H2O <=> 10-Formyltetrahydrofolate + H+ (R01655, EC 3.5.4.9). Catalysed by methylenetetrahydrofolate dehydrogenase (NADP+) / methenyltetrahydrofolate cyclohydrolase: FK178_14760.
4) 10-Formyltetrahydrofolate <=> Tetrahydrofolate. Tetrahydrofolate + Formate + ATP <=> ADP + Orthophosphate + 10-Formyltetrahydrofolate (R00943, EC 6.3.4.3). Catalysed by formate--tetrahydrofolate ligase: FK178_01200.

[Reaction sequence 20 (genes listed for only part of it)]
1) L-Histidine <=> Urocanate. L-Histidine <=> Urocanate + Ammonia (R01168, EC 4.3.1.3). Catalysed by histidine ammonia-lyase: FK178_04400, hutH (FK178_04740), hutH (FK178_15330).
2) Urocanate <=> 4-Imidazolone-5-propanoate. 4-Imidazolone-5-propanoate <=> Urocanate + H2O (R02914, EC 4.2.1.49). Catalysed by urocanate hydratase: FK178_07445, FK178_15335.
3) 4-Imidazolone-5-propanoate <=> N-Formimino-L-glutamate. 4-Imidazolone-5-propanoate + H2O <=> N-Formimino-L-glutamate (R02288, EC 3.5.2.7). Catalysed by imidazolonepropionase: FK178_07125.
4) N-Formimino-L-glutamate <=> N-Formyl-L-glutamate. Reaction R02286. No gene is listed for this step.
5) N-Formyl-L-glutamate <=> L-Glutamate. Reaction R00525. No gene is listed for this step.
* Alternative to steps 4-5: N-Formimino-L-glutamate <=> L-Glutamate. N-Formimino-L-glutamate + H2O <=> L-Glutamate + Formamide (R02285, EC 3.5.3.8). Catalysed by formiminoglutamase: FK178_07130.

[Reaction sequence 21]
1) Glycine + Lipoylprotein <=> [Protein]-S8-aminomethyldihydrolipoyllysine + CO2 (R03425, EC 1.4.4.2). Catalysed by glycine cleavage system P protein (glycine dehydrogenase): gcvP (FK178_14390).
2) [Protein]-S8-aminomethyldihydrolipoyllysine + Tetrahydrofolate <=> Dihydrolipoylprotein + 5,10-Methylenetetrahydrofolate + Ammonia (R04125, EC 2.1.2.10). Catalysed by glycine cleavage system T protein (aminomethyltransferase): gcvT (FK178_04750).
3) Dihydrolipoylprotein <=> Lipoylprotein. Dihydrolipoylprotein + NAD+ <=> Lipoylprotein + NADH + H+ (R03815, EC 1.8.1.4). Catalysed by dihydrolipoyl dehydrogenase: lpdA.
4) From the substrate of step 2: Glycine + Tetrahydrofolate <=> Ammonia + 5,10-Methylenetetrahydrofolate. Glycine + Tetrahydrofolate + NAD+ <=> 5,10-Methylenetetrahydrofolate + Ammonia + CO2 + NADH + H+ (R01221, EC 1.4.1.27). Catalysed by glycine cleavage system P protein (glycine dehydrogenase): gcvP; dihydrolipoyl dehydrogenase: lpdA; glycine cleavage system T protein (aminomethyltransferase): gcvT; glycine cleavage system H protein: gcvH (FK178_10330).

[Reaction sequence 22]
1) D-Galactose <=> alpha-D-Galactose (R10619, EC 5.1.3.3). Catalysed by aldose 1-epimerase: FK178_08250.
2) alpha-D-Galactose <=> alpha-D-Galactose 1-phosphate. ATP + alpha-D-Galactose <=> ADP + alpha-D-Galactose 1-phosphate (R01092, EC 2.7.1.6). Catalysed by galactokinase: galK (FK178_01240).
3) alpha-D-Galactose 1-phosphate + UDP-glucose <=> UDP-alpha-D-galactose + D-Glucose 1-phosphate. UDP-glucose + alpha-D-Galactose 1-phosphate <=> D-Glucose 1-phosphate + UDP-alpha-D-galactose (R00955, EC 2.7.7.12). Catalysed by UDPglucose--hexose-1-phosphate uridylyltransferase: FK178_01235.
4) UDP-alpha-D-galactose <=> UDP-glucose. UDP-glucose <=> UDP-alpha-D-galactose (R00291, EC 5.1.3.2). Catalysed by UDP-glucose 4-epimerase: galE (FK178_04650).

[Reaction sequence 23]
1) 3-Methyl-2-oxobutanoic acid + Acetyl-CoA <=> alpha-Isopropylmalate. alpha-Isopropylmalate + CoA <=> Acetyl-CoA + 3-Methyl-2-oxobutanoic acid + H2O (R01213, EC 2.3.3.13). Catalysed by 2-isopropylmalate synthase: FK178_01475.
2) alpha-Isopropylmalate => (2R,3S)-3-Isopropylmalate. alpha-Isopropylmalate <=> 2-Isopropylmaleate + H2O (R03968, EC 4.2.1.33). Catalysed by 3-isopropylmalate/(R)-2-methylmalate dehydratase large subunit: leuC (FK178_01470); 3-isopropylmalate/(R)-2-methylmalate dehydratase small subunit: leuD (FK178_01465). Then: (2R,3S)-3-Isopropylmalate <=> 2-Isopropylmaleate + H2O (R04001, EC 4.2.1.33). Catalysed by 3-isopropylmalate/(R)-2-methylmalate dehydratase large subunit: leuC; 3-isopropylmalate/(R)-2-methylmalate dehydratase small subunit: leuD.
3) (2R,3S)-3-Isopropylmalate <=> 4-Methyl-2-oxopentanoate. (2R,3S)-3-Isopropylmalate + NAD+ <=> (2S)-2-Isopropyl-3-oxosuccinate + NADH + H+ (R04426, EC 1.1.1.85). Catalysed by 3-isopropylmalate dehydrogenase: leuB (FK178_01460). Then: 4-Methyl-2-oxopentanoate + CO2 <=> (2S)-2-Isopropyl-3-oxosuccinate (R01652). Non-enzymatic.

[Reaction sequence 24 (genes listed for only part of it)]
1) Acetyl-CoA <=> Malonyl-CoA. ATP + Acetyl-CoA + HCO3- <=> ADP + Orthophosphate + Malonyl-CoA (R00742, EC 6.4.1.2). Catalysed by acetyl-CoA carboxylase, biotin carboxylase subunit: accC (FK178_12105); acetyl-CoA carboxylase carboxyl transferase subunit alpha: FK178_00785; acetyl-CoA carboxylase carboxyl transferase subunit beta: FK178_00055; acetyl-CoA carboxylase biotin carboxyl carrier protein: accB (FK178_12110).
2) Malonyl-CoA <=> Malonyl-[acyl-carrier protein]. Malonyl-CoA + Acyl-carrier protein <=> CoA + Malonyl-[acyl-carrier protein] (R01626, EC 2.3.1.39). Catalysed by [acyl-carrier-protein] S-malonyltransferase: fabD (FK178_09590).
3) From the substrate of step 1: Acetyl-CoA <=> Acetyl-[acyl-carrier protein]. Reaction R01624. No gene is listed for this step.
4) Acetyl-[acyl-carrier protein] + Malonyl-[acyl-carrier protein] <=> Acetoacetyl-[acp]. Reaction R04355 (FK178_04080, FK178_04375, FK178_04360, FK178_11430, fabF), as in step 1 of reaction sequence 1.
* Alternative to steps 3-4: Acetyl-CoA + Malonyl-[acyl-carrier protein] <=> Acetoacetyl-[acp]. Acetyl-CoA + Malonyl-[acyl-carrier protein] <=> Acetoacetyl-[acp] + CoA + CO2 (R10707, EC 2.3.1.180). Catalysed by 3-oxoacyl-[acyl-carrier-protein] synthase III: FK178_07780, FK178_12115, FK178_14385.

[Reaction sequence 25]
1) D-Glucose 1-phosphate <=> dTDP-glucose. dTTP + D-Glucose 1-phosphate <=> Diphosphate + dTDP-glucose (R02328, EC 2.7.7.24). Catalysed by glucose-1-phosphate thymidylyltransferase: rfbA (FK178_01705), FK178_12595.
2) dTDP-glucose <=> dTDP-4-oxo-6-deoxy-D-glucose. dTDP-glucose <=> dTDP-4-oxo-6-deoxy-D-glucose + H2O (R06513, EC 4.2.1.46). Catalysed by dTDP-glucose 4,6-dehydratase: rfbB (FK178_01685), FK178_12465.
3) dTDP-4-oxo-6-deoxy-D-glucose <=> dTDP-4-dehydro-beta-L-rhamnose (R06514, EC 5.1.3.13). Catalysed by dTDP-4-dehydrorhamnose 3,5-epimerase: rfbC (FK178_12455).
4) dTDP-4-dehydro-beta-L-rhamnose <=> dTDP-L-rhamnose. dTDP-L-rhamnose + NADP+ <=> dTDP-4-dehydro-beta-L-rhamnose + NADPH + H+ (R02777, EC 1.1.1.133). Catalysed by dTDP-4-dehydrorhamnose reductase: rfbD (FK178_12460).

[Reaction sequence 26]
1) L-Ornithine <=> L-Glutamate 5-semialdehyde. L-Ornithine + 2-Oxoglutarate <=> L-Glutamate 5-semialdehyde + L-Glutamate (R00667, EC 2.6.1.13). Catalysed by ornithine--oxo-acid transaminase: rocD (FK178_03020).
2) L-Glutamate 5-semialdehyde <=> (S)-1-Pyrroline-5-carboxylate. L-Glutamate 5-semialdehyde <=> (S)-1-Pyrroline-5-carboxylate + H2O (R03314). Non-enzymatic.
3) (S)-1-Pyrroline-5-carboxylate <=> L-Proline. L-Proline + NAD+ <=> (S)-1-Pyrroline-5-carboxylate + NADH + H+ (R01248, EC 1.5.1.2). Catalysed by pyrroline-5-carboxylate reductase: proC (FK178_02010). Alternatively: L-Proline + NADP+ <=> (S)-1-Pyrroline-5-carboxylate + NADPH + H+ (R01251, EC 1.5.1.2). Catalysed by pyrroline-5-carboxylate reductase: proC.
4) L-Proline <=> (S)-1-Pyrroline-5-carboxylate. L-Proline + Quinone <=> (S)-1-Pyrroline-5-carboxylate + Hydroquinone (R01253, EC 1.5.5.2). Catalysed by proline dehydrogenase: FK178_04775.

[Reaction sequence 27]
1) UDP-N-acetyl-alpha-D-glucosamine <=> UDP-N-acetyl-2-amino-2-deoxy-D-glucuronate. UDP-N-acetyl-alpha-D-glucosamine + 2 NAD+ + H2O <=> UDP-N-acetyl-2-amino-2-deoxy-D-glucuronate + 2 NADH + 2 H+ (R00421, EC 1.1.1.136). Catalysed by UDP-N-acetyl-D-glucosamine/UDP-N-acetyl-D-galactosamine dehydrogenase: FK178_01720.
2) UDP-N-acetyl-2-amino-2-deoxy-D-glucuronate <=> UDP-N-acetyl-D-galactosaminuronic acid (R08706, EC 5.1.3.45). Catalysed by UDP-N-acetylglucosamine/UDP-N-acetyl-alpha-D-glucosaminouronate 4-epimerase: FK178_01710.
3) From the substrate of step 1: UDP-N-acetyl-alpha-D-glucosamine <=> UDP-N-acetyl-D-galactosamine (R00418, EC 5.1.3.7). Catalysed by UDP-N-acetylglucosamine/UDP-N-acetyl-alpha-D-glucosaminouronate 4-epimerase: FK178_01710.
4) UDP-N-acetyl-D-galactosamine <=> UDP-N-acetyl-D-galactosaminuronic acid. UDP-N-acetyl-D-galactosamine + 2 NAD+ + H2O <=> UDP-N-acetyl-D-galactosaminuronic acid + 2 NADH + 2 H+ (R06894, EC 1.1.1.-). Catalysed by UDP-N-acetyl-D-glucosamine/UDP-N-acetyl-D-galactosamine dehydrogenase: FK178_01720.

[Reaction sequence 28]
1) Lycopene <=> gamma-Carotene (R05341, EC 5.5.1.19). Catalysed by lycopene beta-cyclase: FK178_00690.
2) gamma-Carotene <=> beta-Carotene (R03824, EC 5.5.1.19). Catalysed by lycopene beta-cyclase: FK178_00690.
3) beta-Carotene => beta-Cryptoxanthin. beta-Carotene + 2 Reduced ferredoxin + H+ + Oxygen <=> beta-Cryptoxanthin + 2 Oxidized ferredoxin + H2O (R07558, EC 1.14.15.24). Catalysed by beta-carotene 3-hydroxylase: FK178_00695.
4) beta-Cryptoxanthin => Zeaxanthin. beta-Cryptoxanthin + 2 Reduced ferredoxin + H+ + Oxygen <=> Zeaxanthin + 2 Oxidized ferredoxin + H2O (R07559, EC 1.14.15.24). Catalysed by beta-carotene 3-hydroxylase: FK178_00695.

[Reaction sequence 29]
1) Dimethylallyl diphosphate + Isopentenyl diphosphate <=> Geranyl diphosphate. Dimethylallyl diphosphate + Isopentenyl diphosphate <=> Diphosphate + Geranyl diphosphate (R01658, EC 2.5.1.1). Catalysed by geranylgeranyl diphosphate synthase, type II: FK178_13775.
2) Geranyl diphosphate + Isopentenyl diphosphate <=> trans,trans-Farnesyl diphosphate. Geranyl diphosphate + Isopentenyl diphosphate <=> Diphosphate + trans,trans-Farnesyl diphosphate (R02003, EC 2.5.1.10). Catalysed by geranylgeranyl diphosphate synthase, type II: FK178_13775.
3) trans,trans-Farnesyl diphosphate + Isopentenyl diphosphate <=> Geranylgeranyl diphosphate. trans,trans-Farnesyl diphosphate + Isopentenyl diphosphate <=> Diphosphate + Geranylgeranyl diphosphate (R02061, EC 2.5.1.29). Catalysed by geranylgeranyl diphosphate synthase, type II: FK178_13775.

[Reaction sequence 30]
1) L-Glutamate <=> L-Glutamyl 5-phosphate. ATP + L-Glutamate <=> ADP + L-Glutamyl 5-phosphate (R00239, EC 2.7.2.11). Catalysed by glutamate 5-kinase: proB (FK178_02005).
2) L-Glutamyl 5-phosphate <=> L-Glutamate 5-semialdehyde. L-Glutamate 5-semialdehyde + Orthophosphate + NADP+ <=> L-Glutamyl 5-phosphate + NADPH + H+ (R03313, EC 1.2.1.41). Catalysed by glutamate-5-semialdehyde dehydrogenase: FK178_02000.
3) L-Glutamate 5-semialdehyde <=> (S)-1-Pyrroline-5-carboxylate. L-Glutamate 5-semialdehyde <=> (S)-1-Pyrroline-5-carboxylate + H2O (R03314). Non-enzymatic.
4) (S)-1-Pyrroline-5-carboxylate <=> L-Proline. Reaction R01251 (proC), as in step 3 of reaction sequence 26.

[Reaction sequence 31]
1) Phosphatidate <=> CDP-diacylglycerol. CTP + Phosphatidate <=> Diphosphate + CDP-diacylglycerol (R01799, EC 2.7.7.41). Catalysed by phosphatidate cytidylyltransferase: FK178_00450.
2) CDP-diacylglycerol <=> Phosphatidylserine. CDP-diacylglycerol + L-Serine <=> CMP + Phosphatidylserine (R01800, EC 2.7.8.8). Catalysed by CDP-diacylglycerol---serine O-phosphatidyltransferase: FK178_08365.
3) Phosphatidylserine <=> Phosphatidylethanolamine. Phosphatidylserine <=> Phosphatidylethanolamine + CO2 (R02055, EC 4.1.1.65). Catalysed by phosphatidylserine decarboxylase: FK178_00445.

[Reaction sequence 32]
1) D-Fructose 6-phosphate <=> D-Mannose 6-phosphate. D-Mannose 6-phosphate <=> D-Fructose 6-phosphate (R00772, EC 5.3.1.8). Catalysed by mannose-6-phosphate isomerase: FK178_07870.
2) D-Mannose 6-phosphate <=> D-Mannose 1-phosphate (R01818, EC 5.4.2.8). Catalysed by phosphomannomutase: glmM (FK178_01625).
3) D-Mannose 1-phosphate <=> GDP-mannose. GTP + D-Mannose 1-phosphate <=> Diphosphate + GDP-mannose (R00885, EC 2.7.7.13). Catalysed by mannose-1-phosphate guanylyltransferase: FK178_14350.

[Reaction sequence 33]
1) Acetyl-CoA <=> Acetyl phosphate. Acetyl-CoA + Orthophosphate <=> CoA + Acetyl phosphate (R00230, EC 2.3.1.8). Catalysed by phosphate acetyltransferase: FK178_04855.
2) Acetyl phosphate <=> Acetate. ATP + Acetate <=> ADP + Acetyl phosphate (R00315, EC 2.7.2.1). Catalysed by acetate kinase: FK178_04860.

[Reaction sequence 34]
1) GDP-mannose <=> GDP-4-dehydro-6-deoxy-D-mannose. GDP-mannose <=> GDP-4-dehydro-6-deoxy-D-mannose + H2O (R00888, EC 4.2.1.47). Catalysed by GDPmannose 4,6-dehydratase: gmd (FK178_08535), gmd (FK178_08630).
2) GDP-4-dehydro-6-deoxy-D-mannose <=> GDP-L-fucose. GDP-L-fucose + NADP+ <=> GDP-4-dehydro-6-deoxy-D-mannose + NADPH + H+ (R05692, EC 1.1.1.271). Catalysed by GDP-L-fucose synthase: FK178_08530, FK178_08625.

[Reaction sequence 35]
1) UDP-glucose <=> UDP-glucuronate. UDP-glucose + H2O + 2 NAD+ <=> UDP-glucuronate + 2 NADH + 2 H+ (R00286, EC 1.1.1.22). Catalysed by UDPglucose 6-dehydrogenase: FK178_01725.
2) UDP-glucuronate <=> UDP-D-galacturonate (R01385, EC 5.1.3.6). Catalysed by UDP-glucuronate 4-epimerase: FK178_01730, FK178_08740.

[Reaction sequence 36 (genes listed for only part of it)]
1) GTP <=> Formamidopyrimidine nucleoside triphosphate. GTP + H2O <=> Formamidopyrimidine nucleoside triphosphate (R00428, EC 3.5.4.16). Catalysed by GTP cyclohydrolase IA: folE (FK178_04965), folE (FK178_14880).
2) Formamidopyrimidine nucleoside triphosphate <=> 2,5-Diaminopyrimidine nucleoside triphosphate. Formamidopyrimidine nucleoside triphosphate + H2O <=> 2,5-Diaminopyrimidine nucleoside triphosphate + Formate (R05046, EC 3.5.4.16). Catalysed by GTP cyclohydrolase IA: folE.
3) 2,5-Diaminopyrimidine nucleoside triphosphate <=> 2,5-Diamino-6-(5'-triphosphoryl-3',4'-trihydroxy-2'-oxopentyl)-amino-4-oxopyrimidine (R05048, EC 3.5.4.16). Catalysed by GTP cyclohydrolase IA: folE.
4) 2,5-Diamino-6-(5'-triphosphoryl-3',4'-trihydroxy-2'-oxopentyl)-amino-4-oxopyrimidine <=> 7,8-Dihydroneopterin 3'-triphosphate. 7,8-Dihydroneopterin 3'-triphosphate + H2O <=> 2,5-Diamino-6-(5'-triphosphoryl-3',4'-trihydroxy-2'-oxopentyl)-amino-4-oxopyrimidine (R04639, EC 3.5.4.16). Catalysed by GTP cyclohydrolase IA: folE.
5) 7,8-Dihydroneopterin 3'-triphosphate <=> Dihydroneopterin phosphate. Reaction R04638. No gene is listed for this step.
6) Dihydroneopterin phosphate <=> 7,8-Dihydroneopterin. Reaction R04621. No gene is listed for this step.
* Alternative to steps 5-6: 7,8-Dihydroneopterin 3'-triphosphate <=> 7,8-Dihydroneopterin. 7,8-Dihydroneopterin 3'-triphosphate + 3 H2O <=> 7,8-Dihydroneopterin + 3 Orthophosphate (R04620, EC 3.1.3.1). Catalysed by alkaline phosphatase D: FK178_06610.
7) 7,8-Dihydroneopterin <=> 6-(Hydroxymethyl)-7,8-dihydropterin. 7,8-Dihydroneopterin <=> Glycolaldehyde + 6-(Hydroxymethyl)-7,8-dihydropterin (R03504, EC 4.1.2.25). Catalysed by 7,8-dihydroneopterin aldolase/epimerase/oxygenase: folB (FK178_12345).
8) 6-(Hydroxymethyl)-7,8-dihydropterin <=> 6-Hydroxymethyl-7,8-dihydropterin diphosphate. Reaction R03503. No gene is listed for this step.
9) From the product of step 7: 6-(Hydroxymethyl)-7,8-dihydropterin <=> Dihydropteroate. 6-(Hydroxymethyl)-7,8-dihydropterin + 4-Aminobenzoate <=> Dihydropteroate + H2O (R03066, EC 2.5.1.15). Catalysed by dihydropteroate synthase: folP (FK178_09080).
10) From the product of step 8: 6-Hydroxymethyl-7,8-dihydropterin diphosphate <=> Dihydropteroate. 6-Hydroxymethyl-7,8-dihydropterin diphosphate + 4-Aminobenzoate <=> Diphosphate + Dihydropteroate (R03067, EC 2.5.1.15). Catalysed by dihydropteroate synthase: folP.
11) Dihydropteroate <=> Dihydrofolate. ATP + Dihydropteroate + L-Glutamate <=> ADP + Orthophosphate + Dihydrofolate (R02237, EC 6.3.2.12, 6.3.2.17). Catalysed by dihydrofolate synthase / folylpolyglutamate synthase: FK178_10620.
12) Dihydrofolate <=> Tetrahydrofolate. Tetrahydrofolate + NAD+ <=> Dihydrofolate + NADH + H+ (R00936, EC 1.5.1.3). Catalysed by dihydrofolate reductase: FK178_09575. Alternatively: Tetrahydrofolate + NADP+ <=> Dihydrofolate + NADPH + H+ (R00939, EC 1.5.1.3). Catalysed by dihydrofolate reductase: FK178_09575.

[Reaction sequence 37 (genes listed for only part of it)]
1) 5-Phospho-alpha-D-ribose 1-diphosphate + L-Glutamine <=> 5-Phosphoribosylamine. 5-Phosphoribosylamine + Diphosphate + L-Glutamate <=> L-Glutamine + 5-Phospho-alpha-D-ribose 1-diphosphate + H2O (R01072, EC 2.4.2.14). Catalysed by amidophosphoribosyltransferase: FK178_11945.
2) 5-Phosphoribosylamine <=> 5'-Phosphoribosylglycinamide. ATP + 5-Phosphoribosylamine + Glycine <=> ADP + Orthophosphate + 5'-Phosphoribosylglycinamide (R04144, EC 6.3.4.13). Catalysed by phosphoribosylamine---glycine ligase: purD (FK178_12480).
3) 5'-Phosphoribosylglycinamide <=> 5'-Phosphoribosyl-N-formylglycinamide. 10-Formyltetrahydrofolate + 5'-Phosphoribosylglycinamide <=> Tetrahydrofolate + 5'-Phosphoribosyl-N-formylglycinamide (R04325, EC 2.1.2.2). Catalysed by phosphoribosylglycinamide formyltransferase 1: FK178_11930.
4) 5'-Phosphoribosyl-N-formylglycinamide <=> 2-(Formamido)-N1-(5'-phosphoribosyl)acetamidine. ATP + 5'-Phosphoribosyl-N-formylglycinamide + L-Glutamine + H2O <=> ADP + Orthophosphate + 2-(Formamido)-N1-(5'-phosphoribosyl)acetamidine + L-Glutamate (R04463, EC 6.3.5.3). Catalysed by phosphoribosylformylglycinamidine synthase: purL (FK178_05850).
5) 2-(Formamido)-N1-(5'-phosphoribosyl)acetamidine <=> Aminoimidazole ribotide. ATP + 2-(Formamido)-N1-(5'-phosphoribosyl)acetamidine <=> ADP + Orthophosphate + Aminoimidazole ribotide (R04208, EC 6.3.3.1). Catalysed by phosphoribosylformylglycinamidine cyclo-ligase: FK178_08950.
6) Aminoimidazole ribotide <=> 5-Carboxyamino-1-(5-phospho-D-ribosyl)imidazole. Reaction R07404. No gene is listed for this step.
7) 5-Carboxyamino-1-(5-phospho-D-ribosyl)imidazole <=> 1-(5-Phospho-D-ribosyl)-5-amino-4-imidazolecarboxylate (R07405, EC 5.4.99.18). Catalysed by 5-(carboxyamino)imidazole ribonucleotide mutase: purE (FK178_14415).
8) 1-(5-Phospho-D-ribosyl)-5-amino-4-imidazolecarboxylate <=> 1-(5'-Phosphoribosyl)-5-amino-4-(N-succinocarboxamide)-imidazole. ATP + 1-(5-Phospho-D-ribosyl)-5-amino-4-imidazolecarboxylate + L-Aspartate <=> ADP + Orthophosphate + 1-(5'-Phosphoribosyl)-5-amino-4-(N-succinocarboxamide)-imidazole (R04591, EC 6.3.2.6). Catalysed by phosphoribosylaminoimidazole-succinocarboxamide synthase: FK178_02915.
9) 1-(5'-Phosphoribosyl)-5-amino-4-(N-succinocarboxamide)-imidazole <=> 1-(5'-Phosphoribosyl)-5-amino-4-imidazolecarboxamide. 1-(5'-Phosphoribosyl)-5-amino-4-(N-succinocarboxamide)-imidazole <=> Fumarate + 1-(5'-Phosphoribosyl)-5-amino-4-imidazolecarboxamide (R04559, EC 4.3.2.2). Catalysed by adenylosuccinate lyase: purB.
10) 1-(5'-Phosphoribosyl)-5-amino-4-imidazolecarboxamide <=> 1-(5'-Phosphoribosyl)-5-formamido-4-imidazolecarboxamide. 10-Formyltetrahydrofolate + 1-(5'-Phosphoribosyl)-5-amino-4-imidazolecarboxamide <=> Tetrahydrofolate + 1-(5'-Phosphoribosyl)-5-formamido-4-imidazolecarboxamide (R04560, EC 2.1.2.3). Catalysed by phosphoribosylaminoimidazolecarboxamide formyltransferase / IMP cyclohydrolase: purH (FK178_10840).
11) 1-(5'-Phosphoribosyl)-5-formamido-4-imidazolecarboxamide <=> IMP. IMP + H2O <=> 1-(5'-Phosphoribosyl)-5-formamido-4-imidazolecarboxamide (R01127, EC 3.5.4.10). Catalysed by phosphoribosylaminoimidazolecarboxamide formyltransferase / IMP cyclohydrolase: purH.

[Reaction sequence 38 (genes listed for only part of it)]
1) beta-D-Glucose 6-phosphate <=> D-Glucono-1,5-lactone 6-phosphate. Reaction R02736 or R10907. No gene is listed for this step.
2) D-Glucono-1,5-lactone 6-phosphate <=> 6-Phospho-D-gluconate. D-Glucono-1,5-lactone 6-phosphate + H2O <=> 6-Phospho-D-gluconate (R02035, EC 3.1.1.31). Catalysed by 6-phosphogluconolactonase: FK178_04555.
3) 6-Phospho-D-gluconate <=> D-Ribulose 5-phosphate. 6-Phospho-D-gluconate + NADP+ <=> D-Ribulose 5-phosphate + CO2 + NADPH + H+ (R01528, EC 1.1.1.44). Catalysed by 6-phosphogluconate dehydrogenase: gnd (FK178_15345). Alternatively: 6-Phospho-D-gluconate + NAD+ <=> D-Ribulose 5-phosphate + CO2 + NADH + H+ (R10221, EC 1.1.1.343). Catalysed by 6-phosphogluconate dehydrogenase: gnd.
4) D-Ribulose 5-phosphate <=> D-Xylulose 5-phosphate. Reaction R01529 (FK178_00020, rpe), as in step 4 of reaction sequence 14.
5) From the product of step 3: D-Ribulose 5-phosphate <=> D-Ribose 5-phosphate. Reaction R01056 (rpiB), as in step 5 of reaction sequence 14.
6) D-Ribose 5-phosphate + D-Xylulose 5-phosphate <=> Sedoheptulose 7-phosphate + D-Glyceraldehyde 3-phosphate. Reaction R01641 (FK178_00760, FK178_00765), as in step 3 of reaction sequence 14.
7) Sedoheptulose 7-phosphate + D-Glyceraldehyde 3-phosphate <=> D-Erythrose 4-phosphate + D-Fructose 6-phosphate. Reaction R08575 (fsa), as in step 2 of reaction sequence 14.
8) D-Erythrose 4-phosphate + D-Xylulose 5-phosphate <=> D-Fructose 6-phosphate + D-Glyceraldehyde 3-phosphate. Reaction R01067 (FK178_00760, FK178_00765), as in step 1 of reaction sequence 14.
9) D-Fructose 6-phosphate <=> alpha-D-Glucose 6-phosphate. Reaction R13199 (FK178_12960), as in step 2 of reaction sequence 4.
10) alpha-D-Glucose 6-phosphate <=> beta-D-Glucose 6-phosphate (R02739, EC 5.3.1.9). Catalysed by glucose-6-phosphate isomerase: FK178_12960.

This pathway is Metabolic pathways - Antarcticibacterium arcticum.
KEGG pathway anp01100
